One subsystem of 1261637.0 (lanl/friendlyNets), a genome-scale metabolic model of Anaerostipes sp. 992a: 7 reactions and 4 genes.
The model file names no subsystems; reactions are grouped by the subsystem or pathway that their identifiers have in BiGG, VMH, KEGG or MetaCyc, so a group may be only a fragment of its pathway.

- Propionyl-CoA + ATP + H2CO3 → D-methylmalonyl-CoA + ADP + Phosphate + H+ in the cytosol. Propanoyl-CoA:carbon-dioxide ligase (ADP-forming) (EC 6.4.1.3), encoded by WP_075669659.1.
- L-Isoleucine + 2-Oxoglutarate ⇌ 3MOP + L-Glutamate in the cytosol. L-Isoleucine:2-oxoglutarate aminotransferase (EC 2.6.1.42), encoded by WP_075669742.1.
- L-Valine + 2-Oxoglutarate ⇌ L-Glutamate + 3-Methyl-2-oxobutanoate in the cytosol. L-Valine:2-oxoglutarate aminotransferase (EC 2.6.1.42, 2.6.1.6), encoded by WP_075669742.1.
- 2-Oxoglutarate + L-Leucine ⇌ 4MOP + L-Glutamate in the cytosol. L-Leucine:2-oxoglutarate aminotransferase (EC 2.6.1.42, 2.6.1.6, 2.6.1.67), encoded by WP_075669742.1.
- Methacrylyl-CoA + H2O ⇌ (S)-3-Hydroxyisobutyryl-CoA in the cytosol. (S)-3-Hydroxyisobutyryl-CoA hydro-lyase (EC 4.2.1.17), encoded by WP_075669857.1.
- 2-methyl-3-hydroxy-butyryl-CoA ⇌ Tiglyl-CoA + H2O in the cytosol. (2S,3S)-3-Hydroxy-2-methylbutanoyl-CoA hydro-liase (EC 4.2.1.17), encoded by WP_075669857.1.
- Acetyl-CoA + Propionyl-CoA ⇌ 2-Methylacetoacetyl-CoA + CoA in the cytosol. acetyl-CoA:propanoyl-CoA 2-C-acetyltransferase (EC 2.3.1.16, 2.3.1.9), encoded by WP_075670090.1.

Subsystem: Valine, leucine and isoleucine degradation